NAD metabolism in Subdoligranulum variabile DSM 15176
Subsystem of AGORA 1.03 Subdoligranulum variabile DSM 15176, a genome-scale metabolic model of Subdoligranulum variabile DSM 15176. It holds 11 reactions and 16 genes.

reaction | equation | compartment | EC | gene rule | PMID
NADK: NAD Kinase | ATP + NAD+ -> ADP + H+ + NADP+ | cytosol | 2.7.1.23 | 411471.5.peg.3728 or 411471.5.peg.703 | -
NADK2: NAD kinase (dTTP) | dTTP + NAD+ -> dTDP + H+ + NADP+ | cytosol | 2.7.1.23 | 411471.5.peg.3728 or 411471.5.peg.703 | -
NMNAT: nicotinamide-nucleotide adenylyltransferase | ATP + H+ + NMN -> NAD+ + Diphosphate | cytosol | 2.7.7.1, 2.7.7.18 | - | -
PNP: Purine-Nucleoside Phosphorylase | phosphate + N-Ribosylnicotinamide <-> H+ + Nicotinamide + alpha-D-Ribose 1-phosphate | cytosol | 2.4.2, 2.4.2.1 | 411471.5.peg.1047 or 411471.5.peg.3930 or 411471.5.peg.4220 or 411471.5.peg.501 | -
NNAM: nicotinamidase | H2O + Nicotinamide -> Nicotinate + Ammonium | cytosol | 3.5.1.19 | 411471.5.peg.2655 or 411471.5.peg.3394 | -
NAPRT: NAPRTase | H+ + Nicotinate + 5-Phospho-alpha-D-ribose 1-diphosphate -> Nicotinate D-ribonucleotide + Diphosphate | cytosol | 2.4.2.11 | 411471.5.peg.3994 or 411471.5.peg.432 | -
NNATr: Nicotinate-Nucleotide Adenylyltransferase | ATP + H+ + Nicotinate D-ribonucleotide -> Deamino-NAD+ + Diphosphate | cytosol | 2.7.7.1, 2.7.7.18 | 411471.5.peg.5008 or 411471.5.peg.895 | -
NADS1: NAD synthase (nh3) | ATP + Deamino-NAD+ + Ammonium -> AMP + H+ + NAD+ + Diphosphate | cytosol | 6.3.1.5, 6.3.5.1 | 411471.5.peg.3704 or 411471.5.peg.727 | -
NADS2: NAD Synthase (Glutamine-Hydrolysing) | ATP + Deamino-NAD+ + L-glutamine + H2O -> AMP + L-glutamate(1-) + H+ + NAD+ + Diphosphate | cytosol | 6.3.5.1 | 411471.5.peg.3704 or 411471.5.peg.727 | -
NNDMBRT: Nicotinate-nucleotide dimethylbenzimidazole phosphoribosyltransferase | 5,6-Dimethylbenzimidazole + Nicotinate D-ribonucleotide -> N1-(5-Phospho-alpha-D-ribosyl)-5,6-dimethylbenzimidazole + H+ + Nicotinate | cytosol | 2.4.2.21 | 411471.5.peg.1006 or 411471.5.peg.4179 | -
NP1_r: nucleotide phosphatase | H+ + Nicotinate + alpha-D-Ribose 1-phosphate <-> Nicotinate D-ribonucleoside + phosphate | cytosol | 2.4.2.1 | 411471.5.peg.1047 or 411471.5.peg.3930 or 411471.5.peg.4220 or 411471.5.peg.501 | -

Genes: 411471.5.peg.3728, 411471.5.peg.703, 411471.5.peg.3704, 411471.5.peg.727, 411471.5.peg.3994, 411471.5.peg.432, 411471.5.peg.2655, 411471.5.peg.3394, 411471.5.peg.5008, 411471.5.peg.895, 411471.5.peg.1006, 411471.5.peg.4179, 411471.5.peg.1047, 411471.5.peg.3930, 411471.5.peg.4220, 411471.5.peg.501